AGORA 1.03 Lactobacillus salivarius salivarius UCC118: Methionine and cysteine metabolism
Organism: Lactobacillus salivarius salivarius UCC118
14 reactions and 14 genes.

reaction | equation | compartment | EC | gene rule | PMID
homoserine O-succinyltransferase | L-homoserine + Succinyl-CoA => CoA + O-Succinyl-L-homoserine | cytosol | 2.3.1.46 | 362948.14.peg.1812 | -
Serine acetyltransferase (EC 2.3.1.30) | Acetyl-CoA + L-serine => O-Acetyl-L-serine + CoA | cytosol | - | 362948.14.peg.1382 or 362948.14.peg.544 | -
cysteine synthase | O-Acetyl-L-serine + Hydrogen sulfide => acetate + L-cysteine + H+ | cytosol | 2.5.1.47, 2.5.1.65 | 362948.14.peg.100 or 362948.14.peg.1813 | -
cysteine synthase (Thiosulfate) | O-Acetyl-L-serine + Reduced thioredoxin + thiosulfate(2-) <=> acetate + L-cysteine + H+ + Sulfite + Oxidized thioredoxin | cytosol | - | 362948.14.peg.100 or 362948.14.peg.1813 | -
Cysteine Desulfhydrase | L-cysteine + H2O => Hydrogen sulfide + Ammonium + pyruvate | cytosol | 4.4.1.1, 4.4.1.28, 4.4.1.8 | 362948.14.peg.101 | -
2-keto-4-methylthiobutyrate transamination | 2-keto-4-methylthiobutyrate + L-glutamate(1-) => 2-Oxoglutarate + L-methionine | cytosol | 2.6.1.5, 2.6.1.57 | 362948.14.peg.2046 | -
Methionine Adenosyltransferase | ATP + H2O + L-methionine => S-Adenosyl-L-methionine + phosphate + Diphosphate | cytosol | 2.5.1.6 | 362948.14.peg.517 | -
homocysteine S-methyltransferase | S-Adenosyl-L-methionine + L-homocysteine => S-Adenosyl-L-homocysteine + H+ + L-methionine | cytosol | 2.1.1, 2.1.1.10 | 362948.14.peg.1787 | -
Adenosylhomocysteinase | S-Adenosyl-L-homocysteine + H2O <=> Adenosine + L-homocysteine | cytosol | - | 362948.14.peg.1038 | -
Cystathionine Beta-Synthase | L-homocysteine + L-serine => L-cystathionine + H2O | cytosol | 4.2.1.22 | 362948.14.peg.100 | -
Cystathionine G-Lyase | L-cystathionine + H2O => 2-Oxobutanoate + L-cysteine + Ammonium | cytosol | 4.4.1.1 | 362948.14.peg.101 | -
S-adenosylhomocysteine nucleosidase reversible | S-Adenosyl-L-homocysteine + H2O <=> Adenine + S-Ribosyl-L-homocysteine | cytosol | 3.2.2.9 | 362948.14.peg.934 | -
S-ribosylhomocysteine cleavage enzyme | S-Ribosyl-L-homocysteine => 4,5-dihydroxy-2,3-pentanedione + L-homocysteine | cytosol | 4.4.1.21 | 362948.14.peg.1247 | -
L-Serine Ammonia-Lyase Ec:4.3.1.17 | L-serine => Ammonium + pyruvate | cytosol | - | 362948.14.peg.2050 and 362948.14.peg.2051 | -

Genes: 362948.14.peg.1038, 362948.14.peg.934, 362948.14.peg.101, 362948.14.peg.100, 362948.14.peg.1813, 362948.14.peg.1787, 362948.14.peg.1812, 362948.14.peg.517, 362948.14.peg.1247, 362948.14.peg.1382, 362948.14.peg.544, 362948.14.peg.2046, 362948.14.peg.2050, 362948.14.peg.2051